One subsystem of Path2Models BMID000000142230, a genome-scale metabolic model of Sinorhizobium meliloti (strain BL225C): 3 reactions and 1 gene.
The model assigns no subsystems; reactions are grouped by the KEGG pathway of their KEGG reaction, so a group may be only a fragment of its pathway. Arrows are two-way because the pipeline did not curate directions.

reaction | equation | compartment | EC | gene rule | PMID
D-Arginine:2-oxoglutarate aminotransferase | D-argininium(1+) + a 2-oxocarboxylate <-> 5-guanidino-2-oxopentanoate + a D-amino acid | intracellular | 2.6.1.21 | SinmeB_5444 | -
D-Ornithine:2-oxoglutarate aminotransferase | D-ornithinium(1+) + a 2-oxocarboxylate <-> 5-amino-2-oxopentanoic acid zwitterion + a D-amino acid | intracellular | 2.6.1.21 | SinmeB_5444 | -
D-Ornithine:oxygen oxidoreductase (deaminating) | NH4(+) + 5-amino-2-oxopentanoic acid zwitterion + hydrogen peroxide <-> D-ornithinium(1+) + H2O + dioxygen | intracellular | 1.4.3.3 | SinmeB_5444 | -

Subsystem: D-Arginine and D-ornithine metabolism